Pathway: Biosynthesis of vancomycin group antibiotics - Rhodococcus sp. M8-35
KEGG pathway rhmz01055
Organism: Rhodococcus sp. M8-35 (Prokaryotes > Bacteria > Actinomycetota > Rhodococcus)
Derived from the reference map by orthology, which does not show that the pathway is active here.
Only part of this genome's gene assignments is listed here.
Class: Metabolism > Metabolism of terpenoids and polyketides

Reactions:
  dTDP-glucose => dTDP-4-oxo-6-deoxy-D-glucose. dTDP-glucose <=> dTDP-4-oxo-6-deoxy-D-glucose + H2O (R06513, EC 4.2.1.46). Catalysed by dTDP-glucose 4,6-dehydratase: rfbB (QWU03_19580).
